Cardiolipin Biosynthesis CL(18:1(9Z)/20:2(11Z,14Z)/18:0/22:6(4Z,7Z,10Z,13Z,16Z,19Z)) (SMP0215196)

Organism: Homo sapiens
Category: Metabolite Pathway / Metabolic

Description:
Cardiolipin (CL) is an important component of the inner mitochondrial membrane where it constitutes about 20% of the total lipid composition. It is essential for the optimal function of numerous enzymes that are involved in mitochondrial energy metabolism (Wikipedia). Cardiolipin biosynthesis occurs mainly in the mitochondria, but there also exists an alternative synthesis route for CDP-diacylglycerol that takes place in the endoplasmic reticulum. This second route may supplement this pathway. All membrane-localized enzymes are coloured dark green in the image. First, dihydroxyacetone phosphate (or glycerone phosphate) from glycolysis is used by the cytosolic enzyme glycerol-3-phosphate dehydrogenase [NAD(+)] to synthesize sn-glycerol 3-phosphate. Second, the mitochondrial outer membrane enzyme glycerol-3-phosphate acyltransferase esterifies an acyl-group to the sn-1 position of sn-glycerol 3-phosphate to form 1-acyl-sn-glycerol 3-phosphate (lysophosphatidic acid or LPA). Third, the enzyme 1-acyl-sn-glycerol-3-phosphate acyltransferase converts LPA into phosphatidic acid (PA or 1,2-diacyl-sn-glycerol 3-phosphate) by esterifying an acyl-group to the sn-2 position of the glycerol backbone. PA is then transferred to the inner mitochondrial membrane to continue cardiolipin synthesis. Fourth, magnesium-dependent phosphatidate cytidylyltransferase catalyzes the conversion of PA into CDP-diacylglycerol. Fifth, CDP-diacylglycerol--glycerol-3-phosphate 3-phosphatidyltransferase synthesizes phosphatidylglycerophosphate (PGP). Sixth, phosphatidylglycerophosphatase and protein-tyrosine phosphatase dephosphorylates PGP to form phosphatidylglycerol (PG). Last, cardiolipin synthase catalyzes the synthesis of cardiolipin by transferring a phosphatidyl group from a second CDP-diacylglycerol to PG. It requires a divalent metal cation cofactor.

Reactions among these elements:
1. Dihydroxyacetone phosphate + NADH => Glycerol 3-phosphate + NAD; enzyme: Glycerol-3-phosphate dehydrogenase [NAD(+)], cytoplasmic (GPD1)
2. Oleoyl-CoA + Glycerol 3-phosphate => Coenzyme A + LysoPA(18:1(9Z)/0:0); enzyme: Glycerol-3-phosphate acyltransferase (GPAM), glycerol-3-phosphate acyltransferase
3. LysoPA(18:1(9Z)/0:0) + Eicosadienoyl-CoA => Coenzyme A + PA(18:1(9Z)/20:2(11Z,14Z)); enzyme: 1-Acyl-sn-glycerol-3-phosphate acyltransferase epsilon

Proteins:
Glycerol-3-phosphate dehydrogenase [NAD(+)], cytoplasmic (GPD1, P21695); 1-Acyl-sn-glycerol-3-phosphate acyltransferase epsilon (AGPAT5, Q9NUQ2); Phosphatidate cytidylyltransferase 2 (CDS2, O95674); CDP-diacylglycerol--glycerol-3-phosphate 3-phosphatidyltransferase, mitochondrial (PGS1, Q32NB8); Phosphatidylglycerophosphatase and protein-tyrosine phosphatase 1 (PTPMT1, Q8WUK0); Cardiolipin synthase (CRLS1, Q9UJA2); Glycerol-3-phosphate acyltransferase

Genes in the diagram:
GPAM

Metabolites:
CDP-DG(18:0/22:6(4Z,7Z,10Z,13Z,16Z,19Z)); Coenzyme A; Cytidine monophosphate; Cytidine triphosphate; Dihydroxyacetone phosphate; Eicosadienoyl-CoA; Glycerol 3-phosphate; Hydrogen Ion; LysoPA(18:1(9Z)/0:0); NAD; NADH; Oleoyl-CoA; PA(18:1(9Z)/20:2(11Z,14Z)); PG(16:0/16:0); Phosphate; Pyrophosphate; Water

References:
PMID 16678169, PMID 21173190, PMID 22409430, PMID 16460752, PMID 24549054, PMID 7772607, PMID 14702039, PMID 17974005